blankName (saracardoso/Metabolic_Models): Transport reactions (part 7 of 21)
Organism: Homo sapiens
4034 reactions and 586 genes.

- chloride [extracellular] + Na+ [extracellular] + tryptophan [extracellular] => chloride [cytosol] + Na+ [cytosol] + tryptophan [cytosol]. Tyrptophan Transport by B0At3, encoded by CLTRN and SLC6A18. Closed in the default model.
- Na+ [extracellular] + tyrosine [cytosol] + valine [extracellular] => Na+ [cytosol] + tyrosine [extracellular] + valine [cytosol]. MAR05774, encoded by SLC7A6. PMID 14770309, 14770310.
- Na+ [extracellular] + tyrosine [extracellular] + valine [cytosol] => Na+ [cytosol] + tyrosine [cytosol] + valine [extracellular]. MAR05703, encoded by SLC7A6. PMID 14770309, 14770310.
- tyrosine [cytosol] + H+ [inner mitochondria] => H+ [mitochondria] + tyrosine [mitochondria]. MAR05099, no gene assigned. PMID 12930836, 16288981, 911815, 10049700, 10574970, 11389679, 11557028, 11564694, 12824232, 14574404. Closed in the default model.
- tyrosine [cytosol] => tyrosine [mitochondria]. Vesicular Transport, no gene assigned. PMID 10049700, 10574970, 11389679, 11557028, 11564694, 12824232, 12930836, 14574404, 16288981, 911815.
- chloride [extracellular] + 2 Na+ [extracellular] + valine [extracellular] => chloride [cytosol] + 2 Na+ [cytosol] + valine [cytosol]. MAR09598, encoded by SLC6A9 or SLC6A14. Closed in the default model.
- valine [cytosol] + H+ [inner mitochondria] => H+ [mitochondria] + valine [mitochondria]. MAR05118, no gene assigned. Closed in the default model.
- valine [cytosol] <=> valine [mitochondria]. Valine Reversible Mitochondrial Transport, no gene assigned. PMID 11004451.
- chloride [extracellular] + Na+ [extracellular] + valine [extracellular] => chloride [cytosol] + Na+ [cytosol] + valine [cytosol]. Valine Transport by B0At3, encoded by CLTRN and SLC6A18. Closed in the default model.
- chloride [extracellular] + 2 Na+ [extracellular] + tyrosine [extracellular] => chloride [cytosol] + 2 Na+ [cytosol] + tyrosine [cytosol]. Transport of L-Tyrosine by Atb0 Transporter, encoded by SLC6A14. PMID 18195088. Closed in the default model.
- chloride [extracellular] + Na+ [extracellular] + tyrosine [extracellular] => chloride [cytosol] + Na+ [cytosol] + tyrosine [cytosol]. Tyrosine Transport by B0At3, encoded by CLTRN and SLC6A18. Closed in the default model.
- citrulline [cytosol] + ornithine [mitochondria] => citrulline [mitochondria] + ornithine [cytosol]. Mitochondrial Carrier (Mc) Tcdb:2.A.29.19.1, encoded by SLC25A2. PMID 14770309, 14770310. Closed in the default model.
- citrulline [mitochondria] => citrulline [cytosol]. Citrulline Mitochondrial Transport via Proton Antiport (EC 3.2.1.14), encoded by SLC25A15 or SLC25A2. PMID 14598172. Closed in the default model.
- H+ [cytosol] + lysine [mitochondria] => H+ [mitochondria] + lysine [cytosol]. MAR06321, encoded by SLC25A15 or SLC25A2. PMID 14598172, 8132483. Closed in the default model.
- lysine [extracellular] + Na+ [extracellular] => lysine [cytosol] + Na+ [cytosol]. MAR08917, encoded by SLC22A5 or SLC6A14. Closed in the default model.
- chloride [extracellular] + lysine [extracellular] + 2 Na+ [extracellular] => chloride [cytosol] + lysine [cytosol] + 2 Na+ [cytosol]. MAR09596, encoded by SLC6A9 or SLC6A14. Closed in the default model.
- chloride [extracellular] + methionine [extracellular] + 2 Na+ [extracellular] => chloride [cytosol] + methionine [cytosol] + 2 Na+ [cytosol]. MAR09597, encoded by SLC6A9 or SLC6A14. Closed in the default model.
- chloride [extracellular] + methionine [extracellular] + Na+ [extracellular] => chloride [cytosol] + methionine [cytosol] + Na+ [cytosol]. Methionine Transport by B0At3, encoded by CLTRN and SLC6A18. Closed in the default model.
- phenylalanine [cytosol] + H+ [inner mitochondria] => H+ [mitochondria] + phenylalanine [mitochondria]. MAR05115, no gene assigned.
- phenylalanine [mitochondria] + H+ [inner mitochondria] => H+ [mitochondria] + phenylalanine [cytosol]. MAR05116, no gene assigned. Closed in the default model.
- phenylalanine [cytosol] + 3-Methylhistidine [extracellular] => phenylalanine [extracellular] + 3-Methylhistidine [cytosol]. Transport of Methyl-Histidine by System L Transport (Lat2) (EC 3.1.1.4), no gene assigned. PMID 2506342. Closed in the default model.
- Na+ [cytosol] + 3-Methylhistidine [cytosol] => Na+ [extracellular] + 3-Methylhistidine [extracellular]. Transport of Methyl-Histidine by System N Transport (EC 3.1.1.4), no gene assigned. PMID 2506342. Closed in the default model.
- leucine [cytosol] + 3-Methylhistidine [extracellular] <=> leucine [extracellular] + 3-Methylhistidine [cytosol]. Transport of Methyl-Histidine by System L Transport (Lat1) (EC 3.1.1.4), no gene assigned. PMID 2506342.
- chloride [extracellular] + leucine [extracellular] + Na+ [extracellular] => chloride [cytosol] + leucine [cytosol] + Na+ [cytosol]. Leucine Transport by B0At3, encoded by CLTRN and SLC6A18. Closed in the default model.
- leucine [cytosol] + H+ [inner mitochondria] => H+ [mitochondria] + leucine [mitochondria]. MAR05109, no gene assigned. Closed in the default model.
- leucine [cytosol] <=> leucine [mitochondria]. Transport of L-Leucine, Mitochondrial (EC 1.1.1.28), no gene assigned. PMID 11004451.
- L-dopa [extracellular] + leucine [cytosol] => L-dopa [cytosol] + leucine [extracellular]. Transport of 3, 4-Dihydroxy-L-Phenylalanine by Lat1 in Association with 4F2Hc, Across the Apical Surface of the Membranes, encoded by SLC7A5 and SLC3A2. PMID 19035290, 12634921, 11901210.
- L-dopa [cytosol] <=> L-dopa [extracellular]. MAR08081, encoded by SLC16A10.
- leucine [cytosol] + 3-O-methyldopa [extracellular] <=> 3-O-methyldopa [cytosol] + leucine [extracellular]. Transport of 3-O-Methyldopa, no gene assigned. PMID 2095572.
- 3-O-methyldopa [cytosol] => 3-O-methyldopa [mitochondria]. Transport of 3-Methoxy-Tyrosine into Mitochondrial, no gene assigned. Closed in the default model.
- cystine [extracellular] + leucine [cytosol] => cystine [cytosol] + leucine [extracellular]. Transport of L-Cystine in Exchange of L-Leucine by B0, +At Transporter, encoded by SLC7A9 and SLC3A1. PMID 10958334, 19184091, 18195088, 11546643. Closed in the default model.
- H2O + Leucylleucine <=> 2 leucine in the cytosol. Hydrolysis of Leucylleucine, encoded by LAP3. PMID 1908238, 1931152.
- isoleucine [cytosol] + H+ [inner mitochondria] => H+ [mitochondria] + isoleucine [mitochondria]. MAR05107, no gene assigned. Closed in the default model.
- isoleucine [cytosol] <=> isoleucine [mitochondria]. Transport of Isoleucine, Mitochondrial (EC 1.1.1.42), no gene assigned. PMID 11004451.
- histidine [cytosol] + H+ [inner mitochondria] => H+ [mitochondria] + histidine [mitochondria]. MAR06325, encoded by SLC25A2. Closed in the default model.
- histidine [mitochondria] + H+ [inner mitochondria] => H+ [mitochondria] + histidine [cytosol]. MAR06326, encoded by SLC25A2. PMID 14598172, 8132483. Closed in the default model.
- chloride [extracellular] + histidine [extracellular] + 2 Na+ [extracellular] => chloride [cytosol] + histidine [cytosol] + 2 Na+ [cytosol]. MAR09593, encoded by SLC6A9 or SLC6A14. Closed in the default model.
- glutamine [extracellular] + H+ [cytosol] + Na+ [extracellular] => glutamine [cytosol] + H+ [extracellular] + Na+ [cytosol]. MAR06380, encoded by SLC38A5 or SLC38A1 or SLC38A2 or SLC38A4 or SLC6A14. PMID 12845534. Closed in the default model.
- D-serine [cytosol] + glutamine [extracellular] => D-serine [extracellular] + glutamine [cytosol]. MAR08733, encoded by SLC7A10 and SLC3A2. Closed in the default model.
- D-serine [extracellular] => D-serine [cytosol]. MAR09191, encoded by SLC7A10 and SLC3A2. Closed in the default model.
- D-serine [cytosol] + glycine [extracellular] => D-serine [extracellular] + glycine [cytosol]. MAR08734, encoded by SLC7A10 and SLC3A2. Closed in the default model.
- chloride [extracellular] + glutamine [extracellular] + 2 Na+ [extracellular] => chloride [cytosol] + glutamine [cytosol] + 2 Na+ [cytosol]. Transport of L-Glutamine by Atb0 Transporter, encoded by SLC6A14. PMID 18195088. Closed in the default model.
- chloride [extracellular] + glutamine [extracellular] + Na+ [extracellular] => chloride [cytosol] + glutamine [cytosol] + Na+ [cytosol]. Glutamine Transport by B0At3, encoded by CLTRN and SLC6A18. Closed in the default model.
- glycine [extracellular] + H+ [cytosol] + Na+ [extracellular] => glycine [cytosol] + H+ [extracellular] + Na+ [cytosol]. MAR09606, encoded by SLC38A5.
- chloride [extracellular] + glycine [extracellular] + Na+ [extracellular] => chloride [cytosol] + glycine [cytosol] + Na+ [cytosol]. MAR09616, encoded by SLC6A5 or SLC6A9. Closed in the default model.
- putrescine [extracellular] <=> putrescine [cytosol]. Diffusion of Putriscine into the Endothelial Cells, no gene assigned. PMID 9505881, 11564949.
- putrescine [cytosol] <=> putrescine [mitochondria]. MAR04959, no gene assigned. PMID 1526979.
- alanine [extracellular] + Na+ [extracellular] + trans-4-hydroxy-L-proline [cytosol] => alanine [cytosol] + Na+ [cytosol] + trans-4-hydroxy-L-proline [extracellular]. Transport of Hydroxy-Proline, encoded by SLC1A4. PMID 14502423, 17475673.
- chloride [extracellular] + 2 Na+ [extracellular] + trans-4-hydroxy-L-proline [extracellular] => chloride [cytosol] + 2 Na+ [cytosol] + trans-4-hydroxy-L-proline [cytosol]. Transport of L-Oh-Proline by the Apical Imino Amino Acid Transporters in Kidney And Intestine, encoded by CLTRN and SLC6A20. PMID 19657969, 15632147, 18195088, 18400692, 19184091.
- trans-4-hydroxy-L-proline [extracellular] <=> trans-4-hydroxy-L-proline [mitochondria]. Transport of Trans-4-Hydroxy-L-Proline, no gene assigned.
- alanine [extracellular] + chloride [extracellular] + Na+ [extracellular] => alanine [cytosol] + chloride [cytosol] + Na+ [cytosol]. Alanine Transport by B0At3, encoded by CLTRN and SLC6A18. Closed in the default model.
- beta-alanine [extracellular] + chloride [extracellular] + 2 Na+ [extracellular] => beta-alanine [cytosol] + chloride [cytosol] + 2 Na+ [cytosol]. MAR09601, encoded by SLC6A6 or SLC6A9 or SLC6A14. Closed in the default model.
- ATP [cytosol] + 3 beta-alanine [cytosol] + H2O [cytosol] => ADP [cytosol] + 3 beta-alanine [extracellular] + H+ [cytosol] + Pi [cytosol]. MAR07736, encoded by SLC32A1.
- beta-alanine [extracellular] => beta-alanine [cytosol]. MAR04952, no gene assigned. PMID 10721894, 11787643, 12269802, 12504794, 16955229, 17401668, 18599538, 3132542, 487087, 551321, 6418146, 7731061, 8010975, 8382624, 8654117, 8899554, 911815, 917262. Closed in the default model.
- beta-alanine [cytosol] <=> beta-alanine [mitochondria]. MAR04953, no gene assigned. PMID 10721894, 11787643, 12269802, 12504794, 16955229, 17401668, 18599538, 3132542, 487087, 551321, 6418146, 7731061, 8010975, 8382624, 8654117, 8899554, 911815, 917262.
- ATP [cytosol] + beta-alanine [cytosol] + H2O [cytosol] => ADP [cytosol] + beta-alanine [extracellular] + H+ [cytosol] + Pi [cytosol]. B-Alanine Secretion via Secretory Vesicle (ATP Driven) (EC 2.3.1.65), encoded by SLC32A1. PMID 12750892, 15383652. Closed in the default model.
- beta-alanine [extracellular] + 2 chloride [extracellular] + 3 Na+ [extracellular] => beta-alanine [cytosol] + 2 chloride [cytosol] + 3 Na+ [cytosol]. MAR09602, encoded by SLC6A12. Closed in the default model.
- beta-alanine [extracellular] + H+ [extracellular] => beta-alanine [cytosol] + H+ [cytosol]. Transport of Beta Alanine by Pat1 in Renal And Intestinal Cells, encoded by SLC36A1. PMID 17123464, 18400692, 11390972, 15345686, 18195088. Closed in the default model.
- betaine [extracellular] + 2 chloride [extracellular] + 3 Na+ [extracellular] => betaine [cytosol] + 2 chloride [cytosol] + 3 Na+ [cytosol]. MAR09603, encoded by SLC6A12. Closed in the default model.
- 4-aminobutyrate [extracellular] + 2 chloride [extracellular] + 3 Na+ [extracellular] => 4-aminobutyrate [cytosol] + 2 chloride [cytosol] + 3 Na+ [cytosol]. MAR09604, encoded by SLC6A12. Closed in the default model.
- 3 4-aminobutyrate [cytosol] + ATP [cytosol] + H2O [cytosol] => 3 4-aminobutyrate [extracellular] + ADP [cytosol] + H+ [cytosol] + Pi [cytosol]. MAR07738, encoded by SLC32A1.
- 4-aminobutyrate [extracellular] + 2 Na+ [extracellular] => 4-aminobutyrate [cytosol] + 2 Na+ [cytosol]. MAR04691, encoded by SLC6A13 or SLC6A12 or SLC6A11 or SLC6A1. Closed in the default model.
- 4-aminobutyrate [cytosol] <=> 4-aminobutyrate [mitochondria]. MAR04692, no gene assigned.
- 4-aminobutyrate [cytosol] + ATP [cytosol] + H2O [cytosol] => 4-aminobutyrate [extracellular] + ADP [cytosol] + H+ [cytosol] + Pi [cytosol]. GABA Secretion via Secretory Vesicle (ATP Driven), encoded by SLC32A1. PMID 12750892, 15383652. Closed in the default model.
- 4-aminobutyrate [extracellular] + H+ [extracellular] => 4-aminobutyrate [cytosol] + H+ [cytosol]. MAR08354, encoded by SLC36A1. Closed in the default model.
- 4-aminobutyrate [extracellular] + chloride [extracellular] + 2 Na+ [extracellular] => 4-aminobutyrate [cytosol] + chloride [cytosol] + 2 Na+ [cytosol]. MAR09613, encoded by SLC6A13 or SLC6A11 or SLC6A1. Closed in the default model.
- 4-aminobutyrate [extracellular] + chloride [extracellular] + Na+ [extracellular] => 4-aminobutyrate [cytosol] + chloride [cytosol] + Na+ [cytosol]. GABA Transport by Bgt, encoded by SLC6A12. Closed in the default model.
- chloride [extracellular] + choline [extracellular] + Na+ [extracellular] => chloride [cytosol] + choline [cytosol] + Na+ [cytosol]. MAR09620, encoded by SLC5A7. Closed in the default model.
- choline [cytosol] <=> choline [extracellular]. MAR04954, encoded by SLC44A1 or SLC22A2 or SLC44A2 or SLC44A5 or SLC44A3 or SLC22A1 or SLC22A5 or SLC44A4. PMID 16636297, 18632827, 8707261.
- choline [extracellular] + Na+ [extracellular] => choline [cytosol] + Na+ [cytosol]. MAR07734, encoded by SLC5A7. Closed in the default model.
- choline [cytosol] <=> choline [mitochondria]. MAR08657, no gene assigned.
- choline [cytosol] => choline [nucleus]. MAR08361, no gene assigned. Closed in the default model.
- choline [cytosol] => choline [Golgi apparatus]. MAR08524, no gene assigned. Closed in the default model.
- choline [cytosol] => choline [endoplasmic reticulum]. MAR08526, no gene assigned. Closed in the default model.
- 2 chloride [extracellular] + H2O [cytosol] => 2 chloride [cytosol] + H2O [extracellular]. Chloride Transport via Hydroxide Antiport (2:1) (EC 2.7.3.2), encoded by SLC26A6. PMID 12759755.
- chloride [extracellular] + Na+ [extracellular] + taurine [extracellular] => chloride [cytosol] + Na+ [cytosol] + taurine [cytosol]. Neurotransmitter:Sodium Symporter (Nss) Tcdb:2.A.22.3.3 (EC 2.3.1.86), encoded by SLC6A6. PMID 12719981.
- taurine [cytosol] <=> taurine [peroxisome]. MAR04986, encoded by SLC6A6.
- Na+ [cytosol] + taurine [cytosol] <=> Na+ [peroxisome] + taurine [peroxisome]. MAR05452, encoded by SLC6A6.
- taurine [cytosol] => taurine [extracellular]. Secretion of Taurine, no gene assigned. PMID 14992263.
- 2 Na+ [extracellular] + taurine [extracellular] => 2 Na+ [cytosol] + taurine [cytosol]. MAR05451, encoded by SLC6A6.
- H+ [extracellular] + taurine [extracellular] => H+ [cytosol] + taurine [cytosol]. Transport of Taurine by Pat1, encoded by SLC36A1. PMID 19074966, 18195088, 18400692, 15345686, 17123464, 11416204. Closed in the default model.
- chloride [extracellular] + 2 Na+ [extracellular] + guanidinoacetate [extracellular] => chloride [cytosol] + guanidinoacetate [cytosol] + 2 Na+ [cytosol]. Transport of Guanidinoacetic Acid, no gene assigned. Closed in the default model.
- guanidinoacetate [extracellular] <=> guanidinoacetate [cytosol]. Transport of Guanidinoacetic Acid, no gene assigned.
- chloride [extracellular] + 2 Na+ [extracellular] + 3-ureidopropionate [extracellular] => 3-ureidopropionate [cytosol] + chloride [cytosol] + 2 Na+ [cytosol]. Transport of 3-Ureidopropionate, no gene assigned. Closed in the default model.
- chloride [extracellular] + L-carnitine [extracellular] + 2 Na+ [extracellular] => chloride [cytosol] + L-carnitine [cytosol] + 2 Na+ [cytosol]. Carnitine Transport by Atb0, encoded by SLC6A14. Closed in the default model.
- L-carnitine [cytosol] <=> L-carnitine [extracellular]. MAR08676, encoded by SLC22A4 or SLC22A5.
- L-carnitine [extracellular] + Na+ [extracellular] => L-carnitine [cytosol] + Na+ [cytosol]. MAR08677, encoded by SLC22A16 or SLC22A15 or SLC22A5. Closed in the default model.
- butyryl-CoA [mitochondria] + L-carnitine [cytosol] <=> butyryl-CoA [cytosol] + L-carnitine [mitochondria]. MAR00158, encoded by ELOVL5 or AGPAT4 or PNPLA3 or TAFAZZIN or LPCAT3 or LPGAT1 or MBOAT7 or ESCO1 or MBOAT2 or EGFR or OXSM or AGPAT3 or SLC33A1 or ELOVL6 or ESCO2 or LPCAT4 or HYAL3 or ELOVL2. PMID 14598172, 6361812, 8132483.
- butyryl-CoA [cytosol] => butyryl-CoA [mitochondria]. MAR00157, no gene assigned. Closed in the default model.
- L-carnitine [mitochondria] + palmitolate [cytosol] => L-carnitine [cytosol] + palmitolate [mitochondria]. Transport of Hexadecenoate (N-C16:1) via Carnitine Antiport, Mitochondrial (EC 2.7.1.91), no gene assigned. PMID 22041191. Closed in the default model.
- L-carnitine [cytosol] => L-carnitine [mitochondria]. MAR02590, encoded by SLC25A20 or SLC22A5. PMID 10460205, 1296165, 16288981, 17466261, 2199597, 6219439, 6361812, 8353366. Closed in the default model.
- L-carnitine [cytosol] <=> L-carnitine [peroxisome]. MAR03026, encoded by SLC22A5. PMID 10460205, 1296165, 16288981, 17466261, 2199597, 6219439, 6361812, 8353366.
- L-carnitine [cytosol] + L-palmitoylcarnitine [peroxisome] <=> L-carnitine [peroxisome] + L-palmitoylcarnitine [cytosol]. Facilitated Diffusion, no gene assigned. PMID 14598172, 1735445, 18406340, 1988962, 2351134, 2355017, 6361812, 7892212, 8132483.
- butyryl-CoA + L-carnitine <=> CoA + O-butanoylcarnitine in the peroxisome. Esterification of Butyrylcoa to Butyrylcarnitine for Transport, encoded by CROT. PMID 11356164, 15492013.
- O-butanoylcarnitine [peroxisome] <=> O-butanoylcarnitine [cytosol]. Transport of Bytyrylcarnitine from Peroxisomes, encoded by SLC25A20. PMID 11257506.
- O-butanoylcarnitine [cytosol] => O-butanoylcarnitine [mitochondria]. Transport of Bytyrylcarnitine into Mitochondrial Matrix, encoded by SLC25A20. PMID 11257506. Closed in the default model.
- O-butanoylcarnitine [extracellular] <=> O-butanoylcarnitine [cytosol]. Transport of Butyryl Carnitine, no gene assigned.
- hexanoyl-CoA + L-carnitine => CoA + Hexanoyl Carnitine in the peroxisome. Esterification of Of Hexanoylcoa for Transport into Cytosol, encoded by CROT. PMID 15492013. Closed in the default model.
- Hexanoyl Carnitine [peroxisome] => Hexanoyl Carnitine [cytosol]. Transport of Hexanoylcarnitine into Cytosol, encoded by SLC25A20. PMID 11257506. Closed in the default model.
- Hexanoyl Carnitine [extracellular] <=> Hexanoyl Carnitine [cytosol]. Transport of Hexanoyl Carnitine, no gene assigned.
- L-palmitoylcarnitine [cytosol] + Na+ [cytosol] => Na+ [extracellular] + L-palmitoylcarnitine [extracellular]. Transport of L-Palmitoylcarnitine, encoded by SLC22A5.
- L-palmitoylcarnitine [extracellular] <=> L-palmitoylcarnitine [cytosol]. Transport of L-Palmitoylcarnitine, no gene assigned.
- L-carnitine [cytosol] <=> L-carnitine [endoplasmic reticulum]. MAR02777, encoded by SLC22A5. PMID 10460205, 1296165, 16288981, 17466261, 2199597, 6219439, 6361812, 8353366.
- arachidonate [cytosol] + L-carnitine [endoplasmic reticulum] <=> arachidonate [endoplasmic reticulum] + L-carnitine [cytosol]. Utilized Transport, no gene assigned. PMID 17466261.
- H+ [extracellular] + L-carnitine [cytosol] => H+ [cytosol] + L-carnitine [extracellular]. L-Carnitine Outward Transport (H+ Antiport), encoded by SLC22A4. PMID 12883891. Closed in the default model.
- L-carnitine [extracellular] + palmitolate [cytosol] <=> L-carnitine [cytosol] + palmitolate [extracellular]. Transport of Hexadecenoate (N-C16:1) via Carnitine Antiport (EC 2.7.8.27), no gene assigned. PMID 22041191.
- L-carnitine [cytosol] + linoleic-carnitine [peroxisome] => L-carnitine [peroxisome] + linoleic-carnitine [cytosol]. Facilitated Diffusion, no gene assigned. PMID 14598172, 1735445, 18406340, 1988962, 2351134, 2355017, 6361812, 7892212, 8132483.
- linoleic-carnitine [cytosol] + Na+ [cytosol] => Na+ [extracellular] + linoleic-carnitine [extracellular]. Transport of Linoleyl Carnitine, Sodium Symport (EC 3.1.1.4), no gene assigned. Closed in the default model.
- linoleic-carnitine [cytosol] <=> linoleic-carnitine [extracellular]. Transport of Linoleyl Carnitine, Diffusion, no gene assigned.
- linoleic-carnitine [extracellular] => linoleic-carnitine [cytosol]. Transport of Linoleyl Carnitine, no gene assigned. Closed in the default model.
- L-carnitine [cytosol] + arachidonyl-carnitine [peroxisome] => arachidonyl-carnitine [cytosol] + L-carnitine [peroxisome]. Facilitated Diffusion, no gene assigned. PMID 14598172, 1735445, 18406340, 1988962, 2351134, 2355017, 6361812, 7892212, 8132483.
- L-carnitine [endoplasmic reticulum] + palmitate [cytosol] <=> L-carnitine [cytosol] + palmitate [endoplasmic reticulum]. Utilized Transport, no gene assigned. PMID 17466261.
- L-carnitine [endoplasmic reticulum] + stearidonic acid [cytosol] <=> L-carnitine [cytosol] + stearidonic acid [endoplasmic reticulum]. Utilized Transport, no gene assigned. PMID 17466261.
- L-carnitine [endoplasmic reticulum] + linoleate [cytosol] <=> L-carnitine [cytosol] + linoleate [endoplasmic reticulum]. Utilized Transport, no gene assigned. PMID 17466261.
- gamma-linolenate [endoplasmic reticulum] + L-carnitine [cytosol] => gamma-linolenate [cytosol] + L-carnitine [endoplasmic reticulum]. Utilized Transport, no gene assigned. PMID 17466261. Closed in the default model.
- ATP [cytosol] + gamma-linolenate [cytosol] + H2O [cytosol] => ADP [cytosol] + gamma-linolenate [extracellular] + H+ [cytosol] + Pi [cytosol]. MAR00403, encoded by ABCA1. PMID 16858612.
- 0.0001 (10Z)-heptadecenoic acid + 0.0023 (11Z,14Z)-eicosadienoic acid + 0.0003 (11Z,14Z,17Z)-eicosatrienoic acid + 0.0002 (13Z)-eicosenoic acid + 0.003 (13Z)-octadecenoic acid + 0.0001 (13Z,16Z)-docosadienoic acid + 0.0001 (4Z,7Z,10Z,13Z,16Z)-DPA + 0.0001 (6Z,9Z)-octadecadienoic acid + 0.0001 (6Z,9Z,12Z,15Z,18Z)-TPA + 0.0001 (6Z,9Z,12Z,15Z,18Z,21Z)-THA + 0.0001 (7Z)-octadecenoic acid + 0.0004 (7Z)-tetradecenoic acid + 0.0023 (9E)-tetradecenoic acid + 0.0001 (9Z,12Z,15Z,18Z)-TTA + 0.0001 (9Z,12Z,15Z,18Z,21Z)-TPA + 0.0001 10,13,16,19-docosatetraenoic acid + 0.0001 10,13,16-docosatriynoic acid + 0.0001 12,15,18,21-tetracosatetraenoic acid + 0.0001 13,16,19-docosatrienoic acid + 0.0045 7-palmitoleic acid + 0.0002 8,11-eicosadienoic acid + 0.001 9-eicosenoic acid + 0.0037 9-heptadecylenic acid + 0.0008 adrenic acid + 0.0051 arachidonate + 0.0002 behenic acid + 0.0001 cerotic acid + 0.0001 cis-cetoleic acid + 0.0002 cis-erucic acid + 0.0046 cis-gondoic acid + 0.0204 cis-vaccenic acid + 0.0012 DHA + 0.0021 dihomo-gamma-linolenate + 0.0009 DPA + 0.0009 eicosanoate + 0.0001 elaidate + 0.0009 EPA + 0.0005 gamma-linolenate + 0.0001 henicosanoic acid + 0.0061 lauric acid + 0.0001 lignocerate + 0.1573 linoleate + 0.0073 linolenate + 0.0001 margaric acid + 0.0001 mead acid + 0.035 myristic acid + 0.0001 nervonic acid + 0.0001 nonadecylic acid + 0.383 oleate + 0.0004 omega-3-arachidonic acid + 0.2478 palmitate + 0.0395 palmitolate + 0.0039 pentadecylic acid + 0.0001 physeteric acid + 0.0613 stearate + 0.0001 stearidonic acid + 0.0001 tricosanoic acid + 0.0001 tridecylic acid + 0.0001 ximenic acid => NEFA blood pool out in the extracellular. MAR00016, no gene assigned. Closed in the default model.
- gamma-linolenate [extracellular] => gamma-linolenate [cytosol]. MAR00400, encoded by SLC27A6 or FABP3 or SLC27A1 or CD36 or SLC27A3 or FABP2 or FABP1 or FABP7 or FABP5 or SLC27A4 or FABP6 or FABP4 or FABP12 or FABP9. PMID 12883891, 12856180, 11023036, 1554704, 18021224, 4553030, 793184, 8725559, 8781017, 12739169. Closed in the default model.
- L-carnitine [endoplasmic reticulum] + oleate [cytosol] => L-carnitine [cytosol] + oleate [endoplasmic reticulum]. Utilized Transport, no gene assigned. PMID 17466261. Closed in the default model.
- L-carnitine [cytosol] + linolenate [endoplasmic reticulum] => L-carnitine [endoplasmic reticulum] + linolenate [cytosol]. Utilized Transport, no gene assigned. PMID 17466261. Closed in the default model.
- L-carnitine [endoplasmic reticulum] + palmitolate [cytosol] => L-carnitine [cytosol] + palmitolate [endoplasmic reticulum]. Utilized Transport, no gene assigned. PMID 17466261. Closed in the default model.
- dihomo-gamma-linolenate [endoplasmic reticulum] + L-carnitine [cytosol] => dihomo-gamma-linolenate [cytosol] + L-carnitine [endoplasmic reticulum]. Utilized Transport, no gene assigned. PMID 17466261. Closed in the default model.
- ATP [cytosol] + dihomo-gamma-linolenate [cytosol] + H2O [cytosol] => ADP [cytosol] + dihomo-gamma-linolenate [extracellular] + H+ [cytosol] + Pi [cytosol]. MAR00407, encoded by ABCA1. PMID 16858612. Closed in the default model.
- dihomo-gamma-linolenate [extracellular] => dihomo-gamma-linolenate [cytosol]. MAR00404, encoded by SLC27A6 or FABP3 or SLC27A1 or CD36 or SLC27A3 or FABP2 or FABP1 or FABP7 or FABP5 or SLC27A4 or FABP6 or FABP4 or FABP12 or FABP9. PMID 12856180, 12883891, 11023036, 1554704, 18021224, 4553030, 793184, 8725559, 8781017, 12739169.
- ATP [cytosol] + H2O [cytosol] + linolenate [cytosol] => ADP [cytosol] + H+ [cytosol] + linolenate [extracellular] + Pi [cytosol]. MAR00351, encoded by ABCA1. PMID 16858612. Closed in the default model.
- linolenate [extracellular] => linolenate [cytosol]. MAR00348, encoded by SLC27A6 or FABP3 or SLC27A1 or CD36 or SLC27A3 or FABP2 or FABP1 or FABP7 or FABP5 or SLC27A4 or FABP6 or FABP4 or FABP12 or FABP9. PMID 12883891, 12856180, 11023036, 1554704, 18021224, 4553030, 793184, 8725559, 8781017, 12739169.
- palmitate [endoplasmic reticulum] => palmitate [cytosol]. Palmitate Er Export, no gene assigned. Closed in the default model.
- ATP [cytosol] + H2O [cytosol] + palmitate [cytosol] => ADP [cytosol] + H+ [cytosol] + palmitate [extracellular] + Pi [cytosol]. MAR00224, encoded by ABCA1. PMID 16858612. Closed in the default model.
- palmitate [extracellular] => palmitate [cytosol]. MAR00216, encoded by SLC27A6 or FABP3 or SLC27A1 or CD36 or SLC27A3 or FABP2 or FABP1 or FABP7 or FABP5 or SLC27A4 or FABP6 or FABP4 or FABP12 or FABP9. PMID 12883891, 12856180, 11023036, 1554704, 18021224, 4553030, 793184, 8725559, 8781017, 12739169. Closed in the default model.
- ATP [cytosol] + H2O [cytosol] + palmitate [cytosol] => ADP [cytosol] + H+ [cytosol] + palmitate [peroxisome] + Pi [cytosol]. ATP-Binding Cassette (ABC) Tcdb:3.A.1.203.3, encoded by ABCD1. PMID 18619829. Closed in the default model.
- palmitate [peroxisome] => palmitate [cytosol]. MAR09678, no gene assigned. Closed in the default model.
- Na+ [extracellular] + palmitate [extracellular] => Na+ [cytosol] + palmitate [cytosol]. MAR08939 (EC 6.2.1.-), encoded by SLC27A6 or SLC27A1 or SLC27A3 or SLC27A4. Closed in the default model.
- ATP [cytosol] + CoA [cytosol] + palmitate [extracellular] => AMP [cytosol] + palmitoyl-CoA [cytosol] + PPi [cytosol]. Transport of Hexadecanoate, encoded by SLC27A4. PMID 10518211, 20086080, 12856180, 26635907.
- ATP [cytosol] + H2O [cytosol] + palmitoyl-CoA [cytosol] => ADP [cytosol] + H+ [cytosol] + palmitoyl-CoA [peroxisome] + Pi [cytosol]. MAR03011, encoded by IDH3G or PDZD4 or ABCD1 or SLC6A8 or PNCK or DUSP9 or SSR4 or SRPK3 or BCAP31 or PLXNB3 or L1CAM. PMID 18619829. Closed in the default model.
- palmitoyl-CoA [cytosol] <=> palmitoyl-CoA [peroxisome]. Fatty Acid Intracellular Transport, no gene assigned.
- 2 palmitoyl-CoA [cytosol] => 2 palmitoyl-CoA [endoplasmic reticulum]. Transport of Palmitoyl Coenzyme A, encoded by FABP1. PMID 9555061, 18511927, 9054409, 9082452, 19019918. Closed in the default model.
- palmitolate [extracellular] => palmitolate [cytosol]. MAR00225, encoded by SLC27A6 or FABP3 or SLC27A1 or CD36 or SLC27A3 or FABP2 or FABP1 or FABP7 or FABP5 or SLC27A4 or FABP6 or FABP4 or FABP12 or FABP9. PMID 12856180, 12883891, 11023036, 1554704, 18021224, 4553030, 793184, 8725559, 8781017, 12739169. Closed in the default model.
- ATP [cytosol] + H2O [cytosol] + palmitolate [cytosol] => ADP [cytosol] + H+ [cytosol] + palmitolate [extracellular] + Pi [cytosol]. MAR00231, encoded by ABCA1. PMID 16858612. Closed in the default model.
- prostaglandin F1alpha [cytosol] => prostaglandin F1alpha [extracellular]. MAR06270, encoded by SLC22A10. PMID 12883891, 12856180, 11023036, 1554704, 18021224, 4553030, 793184, 8725559, 8781017, 12739169. Closed in the default model.
- glutathionyl-leukotriene C4 [cytosol] + HCO3- [cytosol] + prostaglandin F1alpha [extracellular] => glutathionyl-leukotriene C4 [extracellular] + HCO3- [extracellular] + prostaglandin F1alpha [cytosol]. MAR06196, encoded by SLCO1B1. PMID 14579113, 11076396. Closed in the default model.
- HCO3- [cytosol] + prostaglandin F1alpha [extracellular] + S-glutathionyl-2-4-dinitrobenzene [cytosol] => HCO3- [extracellular] + prostaglandin F1alpha [cytosol] + S-glutathionyl-2-4-dinitrobenzene [extracellular]. MAR06197, encoded by SLCO1B1. PMID 14579113, 11076396. Closed in the default model.
- HCO3- [cytosol] + prostaglandin F1alpha [extracellular] + S-glutathionyl-ethacrynic acid [cytosol] => HCO3- [extracellular] + prostaglandin F1alpha [cytosol] + S-glutathionyl-ethacrynic acid [extracellular]. MAR06198, encoded by SLCO1B1. PMID 14579113, 11076396. Closed in the default model.
- prostaglandin D2 [cytosol] <=> prostaglandin D2 [endoplasmic reticulum]. MAR01331, no gene assigned.
- prostaglandin B2 [cytosol] => prostaglandin B2 [extracellular]. MAR06262, encoded by SLC22A10. PMID 12883891, 12856180, 11023036, 1554704, 18021224, 4553030, 793184, 8725559, 8781017, 12739169. Closed in the default model.
- glutathionyl-leukotriene C4 [cytosol] + HCO3- [cytosol] + prostaglandin B2 [extracellular] => glutathionyl-leukotriene C4 [extracellular] + HCO3- [extracellular] + prostaglandin B2 [cytosol]. MAR06172, encoded by SLCO1B1. PMID 14579113, 11076396. Closed in the default model.
- HCO3- [cytosol] + prostaglandin B2 [extracellular] + S-glutathionyl-2-4-dinitrobenzene [cytosol] => HCO3- [extracellular] + prostaglandin B2 [cytosol] + S-glutathionyl-2-4-dinitrobenzene [extracellular]. MAR06173, encoded by SLCO1B1. PMID 14579113, 11076396. Closed in the default model.
- HCO3- [cytosol] + prostaglandin B2 [extracellular] + S-glutathionyl-ethacrynic acid [cytosol] => HCO3- [extracellular] + prostaglandin B2 [cytosol] + S-glutathionyl-ethacrynic acid [extracellular]. MAR06174, encoded by SLCO1B1. PMID 14579113, 11076396. Closed in the default model.
- leukotriene F4 [cytosol] => leukotriene F4 [extracellular]. MAR06256, encoded by SLC22A10. PMID 12883891, 12856180, 11023036, 1554704, 18021224, 4553030, 793184, 8725559, 8781017, 12739169. Closed in the default model.
- glutathionyl-leukotriene C4 [cytosol] + HCO3- [cytosol] + leukotriene F4 [extracellular] => glutathionyl-leukotriene C4 [extracellular] + HCO3- [extracellular] + leukotriene F4 [cytosol]. MAR06157, encoded by SLCO1B1. PMID 14579113, 11076396. Closed in the default model.
- HCO3- [cytosol] + leukotriene F4 [extracellular] + S-glutathionyl-2-4-dinitrobenzene [cytosol] => HCO3- [extracellular] + leukotriene F4 [cytosol] + S-glutathionyl-2-4-dinitrobenzene [extracellular]. MAR06158, encoded by SLCO1B1. PMID 14579113, 11076396. Closed in the default model.
- HCO3- [cytosol] + leukotriene F4 [extracellular] + S-glutathionyl-ethacrynic acid [cytosol] => HCO3- [extracellular] + leukotriene F4 [cytosol] + S-glutathionyl-ethacrynic acid [extracellular]. MAR06159, encoded by SLCO1B1. PMID 14579113, 11076396. Closed in the default model.
- ATP [cytosol] + glutathionyl-leukotriene C4 [cytosol] + H2O [cytosol] => ADP [cytosol] + glutathionyl-leukotriene C4 [extracellular] + H+ [cytosol] + Pi [cytosol]. MAR05443, encoded by ABCC5. Closed in the default model.
- arachidonate [extracellular] + glutathionyl-leukotriene C4 [cytosol] + HCO3- [cytosol] => arachidonate [cytosol] + glutathionyl-leukotriene C4 [extracellular] + HCO3- [extracellular]. MAR06123, encoded by SLCO1B1. PMID 14579113, 11076396. Closed in the default model.
- arachidonate [cytosol] + ATP [cytosol] + H2O [cytosol] => ADP [cytosol] + arachidonate [extracellular] + H+ [cytosol] + Pi [cytosol]. MAR00411, encoded by ABCA1. PMID 16858612. Closed in the default model.
- arachidonate [extracellular] => arachidonate [cytosol]. MAR00408, encoded by SLC27A6 or FABP3 or SLC27A1 or CD36 or SLC27A3 or FABP2 or FABP1 or FABP7 or FABP5 or SLC27A4 or FABP6 or FABP4 or FABP12 or FABP9. PMID 12883891, 12856180, 11023036, 1554704, 18021224, 4553030, 793184, 8725559, 8781017, 12739169.
- arachidonate [cytosol] => arachidonate [nucleus]. MAR00984, no gene assigned. Closed in the default model.
- arachidonate [cytosol] => arachidonate [endoplasmic reticulum]. Intracellular Transport, no gene assigned. Closed in the default model.
- arachidonate [cytosol] + ATP [cytosol] + H2O [cytosol] => ADP [cytosol] + arachidonate [peroxisome] + H+ [cytosol] + Pi [cytosol]. ATP-Binding Cassette (ABC) Tcdb:3.A.1.203.3, encoded by ABCD1. PMID 18619829.
- arachidonate [extracellular] + HCO3- [cytosol] + S-glutathionyl-2-4-dinitrobenzene [cytosol] => arachidonate [cytosol] + HCO3- [extracellular] + S-glutathionyl-2-4-dinitrobenzene [extracellular]. MAR06124, encoded by SLCO1B1. PMID 14579113, 11076396. Closed in the default model.
- arachidonate [extracellular] + HCO3- [cytosol] + S-glutathionyl-ethacrynic acid [cytosol] => arachidonate [cytosol] + HCO3- [extracellular] + S-glutathionyl-ethacrynic acid [extracellular]. MAR06125, encoded by SLCO1B1. PMID 14579113, 11076396. Closed in the default model.
- arachidonate [extracellular] + GSH [cytosol] + HCO3- [cytosol] => arachidonate [cytosol] + GSH [extracellular] + HCO3- [extracellular]. MAR06218, encoded by SLCO2A1. PMID 11076394, 11076396, 14579113. Closed in the default model.
- arachidonate [extracellular] + Na+ [extracellular] => arachidonate [cytosol] + Na+ [cytosol]. MAR08943 (EC 6.2.1.-), encoded by SLC27A6 or SLC27A1 or SLC27A3 or SLC27A4. Closed in the default model.
- arachidonate [extracellular] + ATP [cytosol] + CoA [cytosol] => AMP [cytosol] + arachidonyl-CoA [cytosol] + PPi [cytosol]. Arachidonate (N-C18:1) Transport by FATP, encoded by SLC27A1 or SLC27A4.
- arachidonyl-CoA [cytosol] + ATP [cytosol] + H2O [cytosol] => ADP [cytosol] + arachidonyl-CoA [peroxisome] + H+ [cytosol] + Pi [cytosol]. MAR03014, encoded by IDH3G or PDZD4 or ABCD1 or SLC6A8 or PNCK or DUSP9 or SSR4 or SRPK3 or BCAP31 or PLXNB3 or L1CAM. PMID 18619829. Closed in the default model.
- arachidonyl-CoA [cytosol] => arachidonyl-CoA [peroxisome]. Fatty Acid Intracellular Transport (EC 2.3.1.21), no gene assigned. Closed in the default model.
- glutathionyl-leukotriene C4 [cytosol] + HCO3- [cytosol] + leukotriene C4 [extracellular] => glutathionyl-leukotriene C4 [extracellular] + HCO3- [extracellular] + leukotriene C4 [cytosol]. MAR06126, encoded by SLCO1B1. PMID 14579113, 11076396. Closed in the default model.
- leukotriene C4 [cytosol] => leukotriene C4 [extracellular]. MAR01082, encoded by ABCC1. PMID 2753893, 10064732. Closed in the default model.
- HCO3- [cytosol] + leukotriene C4 [extracellular] + S-glutathionyl-2-4-dinitrobenzene [cytosol] => HCO3- [extracellular] + leukotriene C4 [cytosol] + S-glutathionyl-2-4-dinitrobenzene [extracellular]. MAR06127, encoded by SLCO1B1. PMID 14579113, 11076396. Closed in the default model.
- HCO3- [cytosol] + leukotriene C4 [extracellular] + S-glutathionyl-ethacrynic acid [cytosol] => HCO3- [extracellular] + leukotriene C4 [cytosol] + S-glutathionyl-ethacrynic acid [extracellular]. MAR06128, encoded by SLCO1B1. PMID 14579113, 11076396. Closed in the default model.
- HCO3- [cytosol] + leukotriene C4 [extracellular] => HCO3- [extracellular] + leukotriene C4 [cytosol]. MAR08551, encoded by SLCO1B3 or SLCO1B1. Closed in the default model.
- ATP [cytosol] + H2O [cytosol] + leukotriene C4 [extracellular] => ADP [cytosol] + H+ [cytosol] + leukotriene C4 [cytosol] + Pi [cytosol]. Leukotriene Transport by ABCa8, encoded by ABCA8. Closed in the default model.
- estrone 3-sulfate [extracellular] + glutathionyl-leukotriene C4 [cytosol] + HCO3- [cytosol] => estrone 3-sulfate [cytosol] + glutathionyl-leukotriene C4 [extracellular] + HCO3- [extracellular]. MAR06130, encoded by SLCO1B1. PMID 14579113, 11076396. Closed in the default model.
- estrone 3-sulfate [cytosol] => estrone 3-sulfate [endoplasmic reticulum]. MAR07944, no gene assigned. Closed in the default model.
- ATP [cytosol] + estrone 3-sulfate [cytosol] + H2O [cytosol] => ADP [cytosol] + estrone 3-sulfate [extracellular] + H+ [cytosol] + Pi [cytosol]. Estrone-Sulphate Transport by ABCa11, encoded by ABCC11. Closed in the default model.
- estrone 3-sulfate [extracellular] + HCO3- [cytosol] => estrone 3-sulfate [cytosol] + HCO3- [extracellular]. MAR06129, encoded by SLCO1A2 or SLCO4A1 or SLCO1B3 or SLCO1B1 or SLCO2B1 or SLCO1C1 or SLCO3A1. Closed in the default model.
- estrone 3-sulfate [extracellular] + HCO3- [cytosol] + S-glutathionyl-2-4-dinitrobenzene [cytosol] => estrone 3-sulfate [cytosol] + HCO3- [extracellular] + S-glutathionyl-2-4-dinitrobenzene [extracellular]. MAR06131, encoded by SLCO1B1. PMID 14579113, 11076396. Closed in the default model.
- estrone 3-sulfate [extracellular] + HCO3- [cytosol] + S-glutathionyl-ethacrynic acid [cytosol] => estrone 3-sulfate [cytosol] + HCO3- [extracellular] + S-glutathionyl-ethacrynic acid [extracellular]. MAR06132, encoded by SLCO1B1. PMID 14579113, 11076396. Closed in the default model.
- estrone 3-sulfate [extracellular] => estrone 3-sulfate [cytosol]. MAR06248, encoded by SLCO2B1. PMID 12883891, 12856180, 11023036, 1554704, 18021224, 4553030, 793184, 8725559, 8781017, 12739169. Closed in the default model.